AGORA2 Escherichia coli Nissle 1917: Lipopolysaccharide biosynthesis
Organism: Escherichia coli Nissle 1917
31 reactions and 33 genes.

reaction | equation | compartment | EC | gene rule | PMID
Glucosyltransferase IV, reversible | hydrogenphosphate + Sucrose <-> D-Fructose + D-Glucose 1-phosphate | cytosol | 2.4.1.- | WP_001441953.1 | -
3-deoxy-D-manno-octulosonic-acid 8-phosphate synthease, reversible | D-Arabinose 5-phosphate + Water + Phosphoenolpyruvate <-> 3-Deoxy-D-manno-octulosonate 8-phosphate + hydrogenphosphate | cytosol | 2.5.1.55 | ECOLIN_RS07340 | -
3-deoxy-manno-octulosonate-8-phosphatase | Water + 3-Deoxy-D-manno-octulosonate 8-phosphate -> 3-Deoxy-D-manno-2-octulosonate + hydrogenphosphate | cytosol | 3.1.3.45 | ECOLIN_RS18405 | -
3-deoxy-manno-octulosonate cytidylyltransferase | CTP + 3-Deoxy-D-manno-2-octulosonate -> CMP-3-deoxy-D-manno-octulosonate + Diphosphate | cytosol | 2.7.7.38 | (ECOLIN_RS17015 or ECOLIN_RS04860 or WP_000030749.1 or WP_000011621.1) or (ECOLIN_RS08160 or WP_000922440.1 or ECOLIN_RS00955) | -
3-deoxy-D-manno-octulosonic acid transferase | CMP-3-deoxy-D-manno-octulosonate + KDO-lipid IV(A) <-> CMP + proton + KDO(2)-lipid IV(A) | cytosol | 2.4.99.13 | - | -
Endotoxin Synthesis (lauroyl transferase) | Dodecanoyl-ACP (n-C12:0ACP) + KDO(2)-lipid IV(A) -> acyl carrier protein + KDO(2)-lipid IV(A) with laurate | cytosol | 2.3.1.- | ECOLIN_RS10335 or ECOLIN_RS13685 or ECOLIN_RS06120 or WP_001295958.1 | -
Endotoxin Synthesis (myristoyl transferase) | KDO(2)-lipid IV(A) with laurate + Myristoyl-ACP (n-C14:0ACP) -> acyl carrier protein + KDO(2)-lipid (A) | cytosol | 2.3.1.- | WP_001304294.1 | -
heptosyltransferase I (LPS core synthesis) | ADP-L-glycero-D-manno-heptose + KDO(2)-lipid (A) -> ADP + proton + heptosyl-kdo2-lipidA | cytosol | 2.4.1.- | ECOLIN_RS20655 | -
heptosyltransferase II (LPS core synthesis) | ADP-L-glycero-D-manno-heptose + heptosyl-kdo2-lipidA -> ADP + proton + heptosyl-heptosyl-kdo2-lipidA | cytosol | 2.4.1.- | ECOLIN_RS20650 | -
LPS heptose kinase I (LPS core synthesis) | ATP + heptosyl-heptosyl-kdo2-lipidA -> ADP + proton + phospho-heptosyl-heptosyl-kdo2-lipidA | cytosol | 2.7.1.166 | ECOLIN_RS20690 | -
heptosyltransferase III (LPS core synthesis) | ADP-L-glycero-D-manno-heptose + phospho-heptosyl-heptosyl-kdo2-lipidA -> ADP + proton + heptosyl-phospho-heptosyl-heptosyl-kdo2-lipidA | cytosol | 2.4.1.- | ECOLIN_RS20700 | -
LPS heptose kinase II (LPS core synthesis) | ATP + heptosyl-phospho-heptosyl-heptosyl-kdo2-lipidA -> ADP + proton + phospho-heptosyl-phospho-heptosyl-heptosyl-kdo2-lipidA | cytosol | 2.7.1.167 | ECOLIN_RS20675 | -
3-deoxy-D-manno-octulosonic acid transferase III (LPS core biosynthesis) | CMP-3-deoxy-D-manno-octulosonate + phospho-heptosyl-phospho-heptosyl-heptosyl-kdo2-lipidA -> CMP + proton + kdo-phospho-heptosyl-phospho-heptosyl-heptosyl-kdo2-lipidA | cytosol | 2.4.99.12 | - | -
rhamnosyltransferase I (LPS core biosynthesis) | dTDP-L-rhamnose + kdo-phospho-heptosyl-phospho-heptosyl-heptosyl-kdo2-lipidA -> dTDP + proton + inner core oligosaccharide lipid A (E coli) | cytosol | 2.4.1.- | - | -
glucosyltransferase I (LPS core synthesis) | inner core oligosaccharide lipid A (E coli) + UDPglucose -> glucosyl-inner core oligosaccharide lipid A + proton + UDP | cytosol | 2.4.1.- | ECOLIN_RS20695 | -
galactosyltransferase I (LPS core synthesis) | glucosyl-inner core oligosaccharide lipid A + UDPglucose -> galactosyl-glucosyl-inner core oligosaccharide lipid A + proton + UDP | cytosol | 2.4.1.- | - | -
glucosyltransferase II (LPS core synthesis) | galactosyl-glucosyl-inner core oligosaccharide lipid A + UDPglucose -> glucosyl-galactosyl-glucosyl-inner core oligosaccharide lipid A + proton + UDP | cytosol | 2.4.1.- | - | -
glucosyltransferase III (LPS core synthesis) | glucosyl-galactosyl-glucosyl-inner core oligosaccharide lipid A + UDPglucose -> glucosyl-glucosyl-galactosyl-glucosyl-inner core oligosaccharide lipid A + proton + UDP | cytosol | 2.4.1.- | ECOLIN_RS20670 | -
heptosyltransferase IV (LPS core synthesis) | ADP-L-glycero-D-manno-heptose + glucosyl-glucosyl-galactosyl-glucosyl-inner core oligosaccharide lipid A -> ADP + core oligosaccharide lipid A + proton | cytosol | 2.4.1.56 | - | -
3-deoxy-D-manno-octulosonic acid transferase | CMP-3-deoxy-D-manno-octulosonate + 2,3,23-Tetrakis(beta-hydroxymyristoyl)-D-glucosaminyl-1,6-beta-D-glucosamine 1,4-bisphosphate -> CMP + proton + KDO-lipid IV(A) | cytosol | 2.4.99.12 | - | -
sedoheptulose 7-phosphate isomerase (reversible) | Sedoheptulose 7-phosphate <-> D-Glycero-D-manno-heptose 7-phosphate | cytosol | 5.3.1.- | - | -
D-glycero-D-manno-heptose 7-phosphate kinase | ATP + D-Glycero-D-manno-heptose 7-phosphate -> ADP + D-Glycero-D-manno-heptose 1,7-bisphosphate + proton | cytosol | 2.7.1.167, 2.7.7.70 | - | -
D-glycero-D-manno-heptose 1,7-bisphosphate phosphatase | D-Glycero-D-manno-heptose 1,7-bisphosphate + Water -> D-Glycero-D-manno-heptose 1-phosphate + hydrogenphosphate | cytosol | 3.1.3.82, 3.1.3.83 | (ECOLIN_RS26745 or ECOLIN_RS01100) or WP_001298457.1 | -
D-glycero-D-manno-hepose 1-phosphate adenyltransferase | ATP + D-Glycero-D-manno-heptose 1-phosphate + proton -> ADP-D-glycero-D-manno-heptose + Diphosphate | cytosol | 2.7.1.167, 2.7.7.70 | - | -
ADP-D-glycero-D-manno-heptose epimerase | ADP-D-glycero-D-manno-heptose -> ADP-L-glycero-D-manno-heptose | cytosol | 5.1.3.20 | ECOLIN_RS20645 or WP_001295733.1 | -
dTDP-4-dehydrorhamnose reductase, reversible | dTDP-4-dehydro-6-deoxy-L-mannose(2-) + proton + Nicotinamide adenine dinucleotide phosphate - reduced <-> dTDP-L-rhamnose + Nicotinamide adenine dinucleotide phosphate | cytosol | 1.1.1.133 | - | -
UDP-3-O-acetylglucosamine deacetylase | Water + UDP-3-O-(3-hydroxytetradecanoyl)-N-acetylglucosamine -> Acetate + UDP-3-O-(3-hydroxytetradecanoyl)-D-glucosamine | cytosol | 3.5.1.108 | ECOLIN_RS00510 or WP_000595482.1 | -
UDP-3-O-(3-hydroxymyristoyl)glucosamine acyltransferase | (R)-3-Hydroxytetradecanoyl-[acyl-carrier protein] + UDP-3-O-(3-hydroxytetradecanoyl)-D-glucosamine -> acyl carrier protein + proton + UDP-2,3-bis(3-hydroxytetradecanoyl)glucosamine | cytosol | 2.3.1.191 | ECOLIN_RS00975 | -
Lipid A disaccaride synthase | 2,3-Bis(3-hydroxytetradecanoyl)-beta-D-glucosaminyl 1-phosphate + UDP-2,3-bis(3-hydroxytetradecanoyl)glucosamine -> proton + Lipid A Disaccharide + UDP | cytosol | 2.4.1.182 | ECOLIN_RS00990 or WP_000139678.1 | -
Tetraacyldisaccharide 4kinase | ATP + Lipid A Disaccharide -> ADP + proton + 2,3,23-Tetrakis(beta-hydroxymyristoyl)-D-glucosaminyl-1,6-beta-D-glucosamine 1,4-bisphosphate | cytosol | 2.7.1.130 | - | -
UDP-sugar hydrolase | Water + UDP-2,3-bis(3-hydroxytetradecanoyl)glucosamine -> 2 proton + 2,3-Bis(3-hydroxytetradecanoyl)-beta-D-glucosaminyl 1-phosphate + UMP | cytosol | 3.6.1.45 | ECOLIN_RS03040 | -

Genes: ECOLIN_RS20645, WP_001295733.1, ECOLIN_RS10335, ECOLIN_RS13685, ECOLIN_RS06120, WP_001295958.1, WP_001304294.1, ECOLIN_RS20695, ECOLIN_RS20670, WP_001441953.1, ECOLIN_RS26745, ECOLIN_RS01100, WP_001298457.1, ECOLIN_RS20690, ECOLIN_RS20675, ECOLIN_RS20655, ECOLIN_RS20650, ECOLIN_RS20700, ECOLIN_RS17015, ECOLIN_RS04860, WP_000030749.1, WP_000011621.1, ECOLIN_RS08160, WP_000922440.1, ECOLIN_RS00955, ECOLIN_RS18405, ECOLIN_RS07340, ECOLIN_RS00990, WP_000139678.1, ECOLIN_RS00975, ECOLIN_RS00510, WP_000595482.1, ECOLIN_RS03040